iCBI665 (TrinhLab/ctherm-gem): Peptidoglycan Metabolism
Organism: an organism or community that the file does not name
4 reactions and 3 genes.
The model file names no subsystems; reactions are grouped by the subsystem or pathway that their identifiers have in BiGG, VMH, KEGG or MetaCyc, so a group may be only a fragment of its pathway.

1. UDP N acetyl D glucosamine N acetyl alpha D muramyloyl L Ala gamma D Glu L Lys D Ala D Ala diphosphoundecaprenol 4 beta N acetylglucosaminlytransferase, EC 2.4.1.227
   MurAcoyl L Ala D gamma Glu L Lys D Ala D Ala diphospho undecaprenol + UDP N acetylglucosamine → Undecaprenyl diphospho N acetylmuramoyl N acetylglucosamine L alanyl gamma D glutamyl L lysyl D alanyl D alanine + UDP  (cytosol_0)
   Genes: CLO1313_RS06310_CDS_1

2. Undecaprenyl diphospho N acetylmuramoyl N acetylglucosamine L alanyl gamma D glutamyl L lysyl D alanyl D alanine ammonia ligase ADP forming, EC 6.3.1.2, 6.3.5.-
   ATP + NH3 + Undecaprenyl diphospho N acetylmuramoyl N acetylglucosamine L alanyl gamma D glutamyl L lysyl D alanyl D alanine → ADP + H plus + Phosphate + Undecaprenyl diphospho N acetylmuramoyl N acetylglucosamine L alanyl D isoglutaminyl L lysyl D alanyl D alanine  (cytosol_0)
   Genes: Unknown

3. UDP N acetylmuramoyl L alanyl D glutamate L lysine ligase, EC 6.3.2.7
   ATP + L Lysine + UDP N acetylmuramoyl L alanyl D glutamate → ADP + H plus + Phosphate + UDP N acetylmuramoyl L alanyl gamma D glutamyl L lysine  (cytosol_0)
   Genes: Unknown

4. UDP N acetylmuramoyl L alanyl D glutamyl L lysine alanyl D alanine, EC 6.3.2.10
   ATP + Ala + UDP N acetylmuramoyl L alanyl gamma D glutamyl L lysine → ADP + H plus + Phosphate + UDPMurAcoyl L Ala D gamma Glu L Lys D Ala D Ala  (cytosol_0)
   Genes: CLO1313_RS06295_CDS_1